Glycolysis/gluconeogenesis in Parabacteroides goldsteinii DSM 19448 WAL 12034
Subsystem of AGORA2 Parabacteroides goldsteinii DSM 19448 WAL 12034, a genome-scale metabolic model of Parabacteroides goldsteinii DSM 19448 WAL 12034, version 2.01. It holds 23 reactions and 28 genes.
Reactions are grouped by the subsystem they have in other AGORA2 strains.

- Acetate + ATP + CoA -> Acetyl-CoA + AMP + Diphosphate in the cytoplasm. Acetyl Coenzyme A Synthetase (EC 6.2.1.1), no gene assigned.
- S-Acetyldihydrolipoamide + CoA <-> Acetyl-CoA + dihydrolipoamide in the cytoplasm. pyruvate dehydrogenase (dihydrolipoamide) reversible (EC 2.3.1.12), encoded by HMPREF1535_RS17505.
- dihydrolipoamide + NAD+ -> H+ + lipoamide + NADH in the cytoplasm. pyruvate dehydrogenase (dihydrolipoamide dehydrogenase) (EC 1.8.1.4), encoded by HMPREF1535_RS08735 or HMPREF1535_RS17515 or HMPREF1535_RS19885.
- D-Glycerate 2-phosphate <-> H2O + Phosphoenolpyruvate in the cytoplasm. Enolase (EC 4.2.1.11), encoded by HMPREF1535_RS12940.
- ADP + H+ + Phosphoenolpyruvate -> ATP + Pyruvate in the cytoplasm. Pyruvate Kinase (EC 2.7.1.40), encoded by HMPREF1535_RS10320.
- ATP + phosphate + Pyruvate -> AMP + H+ + Phosphoenolpyruvate + Diphosphate in the cytoplasm. Pyruvate,phosphate dikinase. (EC 2.7.9.1), encoded by HMPREF1535_RS18570.
- ATP + H2O + Pyruvate -> AMP + 2 H+ + Phosphoenolpyruvate + phosphate in the cytoplasm. phosphoenolpyruvate synthase (EC 2.7.9.2), encoded by HMPREF1535_RS02480 or HMPREF1535_RS20295.
- beta D-glucose <-> D-glucose in the cytoplasm. aldose 1-epimerase (glucose), reversible (EC 5.1.3.3), encoded by HMPREF1535_RS03770 or HMPREF1535_RS07780 or HMPREF1535_RS21335.
- ATP + D-glucose -> ADP + D-Glucose 6-phosphate + H+ in the cytoplasm. Hexokinase (D-Glucose:ATP) (EC 2.7.1.1, 2.7.1.2), encoded by HMPREF1535_RS03640 or HMPREF1535_RS20865 or HMPREF1535_RS10415.
- D-Glucose 6-phosphate <-> beta-D-glucose 6-phosphate in the cytoplasm. alpha-D-Glucose 6-phosphate ketol-isomerase (EC 5.3.1.9), encoded by HMPREF1535_RS13525.
- beta-D-glucose 6-phosphate <-> D-Fructose 6-phosphate in the cytoplasm. beta-D-Glucose 6-phosphate ketol-isomerase (EC 5.3.1.9), encoded by HMPREF1535_RS13525.
- ATP + D-Fructose 6-phosphate -> ADP + D-Fructose 1,6-bisphosphate + H+ in the cytoplasm. Phosphofructokinase (EC 2.7.1.11), encoded by HMPREF1535_RS03825 or HMPREF1535_RS07455.
- D-Fructose 1,6-bisphosphate <-> Dihydroxyacetone phosphate + Glyceraldehyde 3-phosphate in the cytoplasm. Fructose-Bisphosphate Aldolase (EC 4.1.2.13), encoded by HMPREF1535_RS01690 or HMPREF1535_RS13940.
- Dihydroxyacetone phosphate <-> Glyceraldehyde 3-phosphate in the cytoplasm. Triose-Phosphate Isomerase (EC 5.3.1.1), encoded by HMPREF1535_RS06275.
- Glyceraldehyde 3-phosphate + NAD+ + phosphate <-> 3-Phospho-D-glyceroyl phosphate + H+ + NADH in the cytoplasm. Glyceraldehyde-3-Phosphate Dehydrogenase (EC 1.2.1.12, 1.2.1.59), encoded by HMPREF1535_RS15140.
- 3-Phospho-D-glycerate + ATP <-> 3-Phospho-D-glyceroyl phosphate + ADP in the cytoplasm. Phosphoglycerate Kinase (EC 2.7.2.3), encoded by HMPREF1535_RS20385.
- D-Fructose 1,6-bisphosphate + H2O -> D-Fructose 6-phosphate + phosphate in the cytoplasm. Fructose-Bisphosphatase (EC 3.1.3.11), encoded by HMPREF1535_RS04205.
- D-Glucose 6-phosphate <-> D-Fructose 6-phosphate in the cytoplasm. Glucose-6-Phosphate Isomerase (EC 5.3.1.9), encoded by HMPREF1535_RS13525.
- beta D-Glucose 1-phosphate <-> beta-D-glucose 6-phosphate in the cytoplasm. phosphoglucomutase (EC 5.4.2.2), encoded by HMPREF1535_RS13520.
- D-Glucose 1-phosphate <-> D-Glucose 6-phosphate in the cytoplasm. Phosphoglucomutase (EC 5.4.2.2, 5.4.2.5, 5.4.2.8), encoded by HMPREF1535_RS22960.
- ATP + beta D-glucose -> ADP + beta-D-glucose 6-phosphate + H+ in the cytoplasm. ATPD-glucose 6-phosphotransferase (EC 2.7.1.1), encoded by HMPREF1535_RS03640 or HMPREF1535_RS20865 or HMPREF1535_RS10415.
- ATP + D-Tagatose 6-phosphate -> ADP + H+ + D-Tagatose 1,6-biphosphate in the cytoplasm. Phosphofructokinase (EC 2.7.1.11), encoded by HMPREF1535_RS07455 or HMPREF1535_RS03825.
- D-Glycerate 2-phosphate <-> 3-Phospho-D-glycerate in the cytoplasm. Phosphoglycerate Mutase (EC 5.4.2.1, 5.4.2.11, 5.4.2.12), encoded by HMPREF1535_RS15270 or HMPREF1535_RS11045.